EMBL GEMs Pyramidobacter piscolens W5455: Membrane Lipid Metabolism
Organism: Pyramidobacter piscolens W5455
24 reactions and 6 genes.
The model file names no subsystems; reactions are grouped by the subsystem or pathway that their identifiers have in BiGG, VMH, KEGG or MetaCyc, so a group may be only a fragment of its pathway.

reaction | equation | compartment | EC | gene rule | PMID
ACACT5r: Acetyl-CoA C-acyltransferase (decanoyl-CoA) (r) | 3-Oxododecanoyl-CoA + CoA -> Acetyl-CoA + Decanoyl-CoA (n-C10:0CoA) | cytosol | 2.3.1.9 | WP_009165453.1 | -
ACACT1r: Acetyl-CoA C-acetyltransferase | 2 Acetyl-CoA <-> Acetoacetyl-CoA + CoA | cytosol | 2.3.1.9 | WP_009165453.1 | -
ACACT2r: Acetyl-CoA C-acyltransferase (butanoyl-CoA) (r) | Acetyl-CoA + Butanoyl-CoA <-> 3-Oxohexanoyl-CoA + CoA | cytosol | 2.3.1.9 | WP_009165453.1 | -
ACACT3r: Acetyl-CoA C-acyltransferase (hexanoyl-CoA) (r) | Acetyl-CoA + Hexanoyl-CoA (n-C6:0CoA) <-> 3-Oxooctanoyl-CoA + CoA | cytosol | 2.3.1.9 | WP_009165453.1 | -
ACACT4r: Acetyl-CoA C-acyltransferase (octanoyl-CoA) (r) | Acetyl-CoA + Octanoyl-CoA (n-C8:0CoA) <-> 3-Oxodecanoyl-CoA + CoA | cytosol | 2.3.1.9 | WP_009165453.1 | -
ACACT6r: Acetyl-CoA C-acyltransferase (dodecanoyl-CoA) (r) | Acetyl-CoA + Dodecanoyl-CoA (n-C12:0CoA) <-> 3-Oxotetradecanoyl-CoA + CoA | cytosol | 2.3.1.9 | WP_009165453.1 | -
ACACT7r: Acetyl-CoA C-acyltransferase (tetradecanoyl-CoA) (r) | Acetyl-CoA + Tetradecanoyl-CoA (n-C14:0CoA) <-> 3-Oxohexadecanoyl-CoA + CoA | cytosol | 2.3.1.9 | WP_009165453.1 | -
ACACT8r: Acetyl-CoA acyltransferase (hexadecanoyl-CoA), (r) | 3-Oxooctadecanoyl-CoA + CoA <-> Acetyl-CoA + Palmitoyl-CoA (n-C16:0CoA) | cytosol | - | WP_009165453.1 | -
ACCOAC: Acetyl-CoA carboxylase | Acetyl-CoA + ATP + Bicarbonate -> ADP + H+ + Malonyl-CoA + Phosphate | cytosol | 6.4.1.2 | - | -
MCOATA: Malonyl-CoA-ACP transacylase | Acyl carrier protein + Malonyl-CoA <-> CoA + Malonyl-[acyl-carrier protein] | cytosol | 2.3.1.86 | WP_009164753.1 or (WP_009164753.1 and acpP) | -
KAS14: Beta-ketoacyl-ACP synthase | Acetyl-ACP + H+ + Malonyl-[acyl-carrier protein] -> Acyl carrier protein + Acetoacetyl-ACP + CO2 | cytosol | 2.3.1.86 | WP_009164756.1 or MWL86_RS09515 | -
ACOATA: Acetyl-CoA ACP transacylase | Acyl carrier protein + Acetyl-CoA <-> Acetyl-ACP + CoA | cytosol | 2.3.1.86 | WP_009164756.1 or MWL86_RS09515 | -
KAS15: Beta-ketoacyl-ACP synthase (2) | Acetyl-CoA + H+ + Malonyl-[acyl-carrier protein] -> Acetoacetyl-ACP + CO2 + CoA | cytosol | 2.3.1.180 | WP_009164756.1 or MWL86_RS09515 | -
MACPD: Malonyl-ACP decarboxylase | H+ + Malonyl-[acyl-carrier protein] -> Acetyl-ACP + CO2 | cytosol | 4.1.1.87 | WP_009164756.1 or MWL86_RS09515 | -
ACOAD7f: Acyl-CoA dehydrogenase (hexadecanoyl-CoA) | FAD + Palmitoyl-CoA (n-C16:0CoA) <-> FADH2 + Trans-Hexadec-2-enoyl-CoA | cytosol | 1.3.99.3 | WP_009165378.1 | -
ACOAD4f: Acyl-CoA dehydrogenase (decanoyl-CoA) | Decanoyl-CoA (n-C10:0CoA) + FAD <-> Trans-Dec-2-enoyl-CoA + FADH2 | cytosol | 1.3.99.3 | WP_009165378.1 | -
ACOAD1f: Acyl-CoA dehydrogenase (butanoyl-CoA) | Butanoyl-CoA + FAD <-> Crotonoyl-CoA + FADH2 | cytosol | 1.3.99.3 | WP_009165378.1 | -
ACOAD2f: Acyl-CoA dehydrogenase (hexanoyl-CoA) | FAD + Hexanoyl-CoA (n-C6:0CoA) <-> FADH2 + Trans-Hex-2-enoyl-CoA | cytosol | 1.3.99.3 | WP_009165378.1 | -
ACOAD3f: Acyl-CoA dehydrogenase (octanoyl-CoA) | FAD + Octanoyl-CoA (n-C8:0CoA) <-> FADH2 + Trans-Oct-2-enoyl-CoA | cytosol | 1.3.99.3 | WP_009165378.1 | -
ECOAH3: 3-hydroxyacyl-CoA dehydratase (3-hydroxyoctanoyl-CoA) | (S)-3-Hydroxyoctanoyl-CoA <-> H2O + Trans-Oct-2-enoyl-CoA | cytosol | 4.2.1.74 | - | -
ACOAD6f: Acyl-CoA dehydrogenase (tetradecanoyl-CoA) | FAD + Tetradecanoyl-CoA (n-C14:0CoA) <-> FADH2 + Trans-Tetradec-2-enoyl-CoA | cytosol | 1.3.99.3 | WP_009165378.1 | -
CTECOAI6: 3-cis-2-trans-enoyl-CoA isomerase | Tetradecenoyl-CoA (n-C14:1CoA) <-> Trans-Tetradec-2-enoyl-CoA | cytosol | 5.3.3.8 | - | -
ACOAD8f: Acyl-CoA dehydrogenase (octadecanoyl-CoA) | FAD + Stearoyl-CoA (n-C18:0CoA) <-> FADH2 + Trans-Octadec-2-enoyl-CoA | cytosol | - | WP_009165378.1 | -
CTECOAI8: 3-cis-2-trans-enoyl-CoA isomerase | Octadecenoyl-CoA (n-C18:1CoA) <-> Trans-Octadec-2-enoyl-CoA | cytosol | 5.3.3.8 | - | -

Genes: WP_009165453.1, WP_009165378.1, WP_009164756.1, MWL86_RS09515, WP_009164753.1, acpP